Gut microbiome atlas model msp_1102: Fructose and mannose metabolism
Organism: Firmicutes bacterium CAG:552 (metagenomic species pangenome msp_1102)
9 reactions.
The model file names no subsystems; reactions are grouped by the subsystem or pathway that their identifiers have in BiGG, VMH, KEGG or MetaCyc, so a group may be only a fragment of its pathway.

1. D-Glucitol:NAD+ 2-oxidoreductase, EC 1.1.1.14, 1.1.1.15
   NAD + Sorbitol <=> NADH + H+ + D-Fructose  (cytosol)

2. Protein-N(pai)-phosphohistidine:sugar N(pai)-phosphotransferase, EC 2.7.1.69
   H+ + D-Fructose + Protein N-pros-phosphohistidine => D-fructose-1-phosphate + Protein histidine  (cytosol)

3. ATP:D-fructose-1-phosphate 6-phosphotransferase, EC 2.7.1.56
   ATP + D-fructose-1-phosphate => ADP + D-fructose-1,6-bisphosphate  (cytosol)

4. D-Fructose 1-phosphate D-glyceraldehyde-3-phosphate-lyase, EC 4.1.2.13
   D-fructose-1-phosphate => Glycerone-phosphate + D-Glyceraldehyde  (cytosol)

5. L-Fuculose-1-phosphate lactaldehyde-lyase, EC 4.1.2.17
   L-Fuculose1-phosphate <=> Glycerone-phosphate + L-Lactaldehyde  (cytosol)

6. L-Rhamnulose-1-phosphate lactaldehyde-lyase, EC 4.1.2.19
   L-Rhamnulose 1-phosphate <=> Glycerone-phosphate + L-Lactaldehyde  (cytosol)

7. Protein-N(pai)-phosphohistidine:sugar N(pai)-phosphotransferase, EC 2.7.1.69
   H+ + D-Mannose + Protein N-pros-phosphohistidine => D-mannose-6-phosphate + Protein histidine  (cytosol)

8. D-Mannose 6-phosphate 1,6-phosphomutase, EC 5.4.2.8
   D-mannose-6-phosphate <=> D-Mannose1-phosphate  (cytosol)

9. GTP:alpha-D-mannose-1-phosphate guanylyltransferase, EC 2.7.7.13
   GTP + D-Mannose1-phosphate <=> PPi + GDP-mannose  (cytosol)